One subsystem of Achromobacter xylosoxidans GCA_014529725.1 (cristalzucsd/Achromobacter_xylosoxidans), a genome-scale metabolic model of Achromobacter xylosoxidans: 6 reactions.
The model file names no subsystems; reactions are grouped by the subsystem or pathway that their identifiers have in BiGG, VMH, KEGG or MetaCyc, so a group may be only a fragment of its pathway.

Boundary reactions, cytoplasm, leaves the system: S-Adenosyl-4-methylthio-2-oxobutanoate; 5'-deoxyribose; Oxamate; Aminoacetaldehyde; P-Cresol; (2R,4S)-2-methyl-2,3,3,4-tetrahydroxytetrahydrofuran.

Subsystem: Intracellular demand